A KEGG organism pathway
Organism: Microbacterium sp. XT11 (Prokaryotes > Bacteria > Actinomycetota > Microbacterium)
The steps and any description are KEGG's general ones. This genome's genes are matched to them by orthology.
Only part of this genome's gene assignments is listed here.

Reaction sequence 1
Step 1: L-Serine => O-Acetyl-L-serine. L-Serine + Acetyl-CoA <=> O-Acetyl-L-serine + CoA (R00586, EC 2.3.1.30). Catalysed by serine O-acetyltransferase: AB663_002117.
Step 2: O-Acetyl-L-serine + Hydrogen sulfide => L-Cysteine. O-Acetyl-L-serine + Hydrogen sulfide <=> L-Cysteine + Acetate (R00897, EC 2.5.1.47). Catalysed by cysteine synthase: AB663_000504, AB663_002119.

Further reactions
O-Succinyl-L-homoserine + Hydrogen sulfide => Succinate + L-Homocysteine. O-Succinyl-L-homoserine + Hydrogen sulfide <=> L-Homocysteine + Succinate (R01288, EC 2.5.1.48). Catalysed by cystathionine gamma-synthase: AB663_000075.
L-Homoserine => O-Succinyl-L-homoserine. Succinyl-CoA + L-Homoserine <=> CoA + O-Succinyl-L-homoserine (R01777, EC 2.3.1.46). Catalysed by homoserine O-acetyltransferase/O-succinyltransferase: AB663_002081.
Alkanesulfonate => Sulfite. Alkanesulfonate + Reduced FMN + Oxygen <=> Aldehyde + FMN + Sulfite + H2O (R07210, EC 1.14.14.5). Catalysed by FMN reductase: AB663_002190; alkanesulfonate monooxygenase: AB663_003273.
Dimethyl sulfone => Methanesulfonic acid. Dimethyl sulfone + 2 Reduced FMN + 2 Oxygen <=> Methanesulfonic acid + Formaldehyde + 2 FMN + 2 H2O (R10203, EC 1.14.14.35). Catalysed by dimethylsulfone monooxygenase: AB663_003281.
Methanesulfonic acid => Sulfite. Methanesulfonic acid + Reduced FMN + Oxygen <=> FMN + Sulfite + H2O + Formaldehyde (R10206, EC 1.14.14.34, 1.14.14.5). Catalysed by FMN reductase: AB663_002190; alkanesulfonate monooxygenase: AB663_003273.

Other genes on the map
AB663_000640: hypothetical protein [K15554]
AB663_000638: hypothetical protein [K15555; EC 7.6.2.14]

Name of this pathway: Sulfur metabolism - Microbacterium sp. XT11
KEGG pathway mix00920
Class: Metabolism > Energy metabolism

Sulfur is an essential element for life and the metabolism of organic sulfur compounds plays an important role in the global sulfur cycle. Sulfur occurs in various oxidation states ranging from +6 in sulfate to -2 in sulfide (H2S). Sulfate reduction can occur in both an energy consuming assimilatory pathway and an energy producing dissimilatory pathway. The assimilatory pathway, which is found in a wide range of organisms, produces reduced sulfur compounds for the biosynthesis of S-containing amino acids and does not lead to direct excretion of sulfide. In the dissimilatory pathway, which is restricted to obligatory anaerobic bacterial and archaeal lineages, sulfate (or sulfur) is the terminal electron acceptor of the respiratory chain producing large quantities of inorganic sulfide. Both pathways start from the activation of sulfate by reaction with ATP to form adenylyl sulfate (APS). In the assimilatory pathway APS is converted to 3'-phosphoadenylyl sulfate (PAPS) and then reduced to sulfite, and sulfite is further reduced to sulfide by the assimilatory sulfite reductase. In the dissimilatory pathway APS is directly reduced to sulfite, and sulfite is further reduced to sulfide by the dissimilatory sulfite reductase. The capacity for oxidation of sulfur is quite widespread among bacteria and archaea, comprising phototrophs and chemolithoautotrophs. The SOX (sulfur-oxidation) system is a well-known sulfur oxidation pathway and is found in both photosynthetic and non-photosynthetic sulfur-oxidizing bacteria. Green sulfur bacteria and purple sulfur bacteria carry out anoxygenic photosynthesis with reduced sulfur compounds such as sulfide and elemental sulfur, as well as thiosulfate (in some species with the SOX system), as the electron donor for photoautotrophic growth. In some chemolithoautotrophic sulfur oxidizers (such as Thiobacillus denitrificans), it has been suggested that dissimilatory sulfur reduction enzymes operate in the reverse direction, forming a sulfur oxidation pathway from sulfite to APS and then to sulfate.

Modules complete in this genome
Cysteine biosynthesis, serine => cysteine (M00021)
